One subsystem of AGORA2 Acinetobacter baumannii OIFC110, a genome-scale metabolic model of Acinetobacter baumannii OIFC110, version 2.01: 3 reactions and 4 genes.

1. D-Fructose 1-Phosphate D-Glyceraldehyde-3-Phosphate-Lyase, EC 4.1.2.13
   D-Fructose 1-phosphate <=> Dihydroxyacetone phosphate + D-Glyceraldehyde  (cytosol)
   Genes: ACIN5110_RS08590

2. Phosphomannomutase, EC 5.4.2.8
   D-Mannose 1-phosphate <=> D-Mannose 6-phosphate  (cytosol)
   Genes: ACIN5110_RS15380 or ACIN5110_RS05375

3. Mannose-6-Phosphate Isomerase, EC 5.3.1.8
   D-Mannose 6-phosphate <=> D-Fructose 6-phosphate  (cytosol)
   Genes: ACIN5110_RS06125

Subsystem: Fructose and mannose metabolism